SRR9275515.asm1 (Gibbons-Lab/2021_microbiome_course_data): Pentose and glucuronate interconversions
Organism: an organism or community that the file does not name
5 reactions and 3 genes.
The model file names no subsystems; reactions are grouped by the subsystem or pathway that their identifiers have in BiGG, VMH, KEGG or MetaCyc, so a group may be only a fragment of its pathway.

1. D-arabinitol transport in via proton symporter (ABTpp2)
   D-Arabitol [extracellular space] + H+ [extracellular space] -> D-Arabitol [cytosol] + H+ [cytosol]
   Genes: k141_26_300
   MetaNetX MNXR95189

2. D-arabitol dehydrogenase (ABTDG), EC 1.1.1.11
   D-Arabitol + NAD+ <-> H+ + NADH + D-Xylulose  (cytosol)
   Rhea 17921, 17922; KEGG R05604; MetaNetX MNXR95188

3. Arabinose reductase (ARABR), EC 1.1.1.2, 1.1.1.21
   L-Arabinose + H+ + NADPH -> L Arabinitol + NADP+  (cytosol)
   Genes: k141_16_8 or k141_27_222
   MetaNetX MNXR95911

4. Ribitol transport in via proton symporter (Rbtt2)
   H+ [extracellular space] + Ribitol [extracellular space] -> H+ [cytosol] + Ribitol [cytosol]
   Genes: k141_26_300
   MetaNetX MNXR104121

5. Ribitol dehydrogenase (RBTDG), EC 1.1.1.56
   NAD+ + Ribitol <-> H+ + NADH + D-Ribulose  (cytosol)
   Rhea 20053, 20054; KEGG R01895; MetaNetX MNXR103437